Fatty acid synthesis in Haemophilus parahaemolyticus G321
Subsystem of AGORA2 Haemophilus parahaemolyticus G321, a genome-scale metabolic model of Haemophilus parahaemolyticus G321, version 2.01. It holds 98 reactions and 6 genes.
Reactions are grouped by the subsystem they have in other AGORA2 strains.

- H+ + NADH + trans-Dec-2-enoyl-[acyl-carrier protein] → Decanoyl-ACP (n-C10:0ACP) + NAD+ in the cytoplasm. enoyl-[acyl-carrier-protein] reductase (NADH) (n-C10:0) (EC 1.3.1.9), encoded by BN1185_RS01045.
- Decanoyl-ACP (n-C10:0ACP) + H+ + Malonyl-[acyl-carrier protein] → 3-Oxododecanoyl-[acyl-carrier protein] + acyl carrier protein + CO2 in the cytoplasm. 3-oxoacyl-[acyl-carrier-protein] synthase (n-C12:0) (EC 2.3.1.41), encoded by (unknown gene and BN1185_RS06805) or BN1185_RS04435.
- 3-Oxododecanoyl-[acyl-carrier protein] + H+ + NADPH ⇌ (R)-3-Hydroxydodecanoyl-[acyl-carrier protein] + NADP+ in the cytoplasm. 3-oxoacyl-[acyl-carrier-protein] reductase (n-C12:0) (EC 1.1.1.100), encoded by BN1185_RS08990.
- acyl carrier protein + CO2 + H2O + Myristoyl-ACP (n-C14:0ACP) + 2 NADP+ → Dodecanoyl-ACP (n-C12:0ACP) + 3 H+ + Malonyl-[acyl-carrier protein] + 2 NADPH in the cytoplasm. Fatty-acyl-ACP synthase (n-C14:0ACP), reversed, no gene assigned.
- Dodecanoyl-ACP (n-C12:0ACP) + H+ + Malonyl-[acyl-carrier protein] → 3-Oxotetradecanoyl-[acyl-carrier protein] + acyl carrier protein + CO2 in the cytoplasm. 3-oxoacyl-[acyl-carrier-protein] synthase (n-C14:0) (EC 2.3.1.41), encoded by (unknown gene and BN1185_RS06805) or BN1185_RS04435.
- 3-Oxotetradecanoyl-[acyl-carrier protein] + H+ + NADPH ⇌ (R)-3-Hydroxytetradecanoyl-[acyl-carrier protein] + NADP+ in the cytoplasm. 3-oxoacyl-[acyl-carrier-protein] reductase (n-C14:0) (EC 1.1.1.100), encoded by BN1185_RS08990.
- H+ + Malonyl-[acyl-carrier protein] + Octanoyl-ACP (n-C8:0ACP) → 3-Oxodecanoyl-[acyl-carrier protein] + acyl carrier protein + CO2 in the cytoplasm. 3-oxoacyl-[acyl-carrier-protein] synthase (n-C10:0) (EC 2.3.1.41), encoded by (unknown gene and BN1185_RS06805) or BN1185_RS04435.
- 3-Oxodecanoyl-[acyl-carrier protein] + H+ + NADPH ⇌ (R)-3-Hydroxydecanoyl-[acyl-carrier protein] + NADP+ in the cytoplasm. 3-oxoacyl-[acyl-carrier-protein] reductase (n-C10:0) (EC 1.1.1.100), encoded by BN1185_RS08990.
- 10-methyl-undecanoyl-ACP + H+ + Malonyl-[acyl-carrier protein] → 12-methyl-3-oxo-tridecanoyl-ACP + acyl carrier protein + CO2 in the cytoplasm. 10-methyl-undecanoyl-ACPmalonyl-[acyl-carrier-protein] C-acyltransferase (decarboxylating) (EC 2.3.1.41), encoded by BN1185_RS06805 and unknown gene.
- 12-methyl-3-oxo-tridecanoyl-ACP + H+ + NADPH ⇌ 12-methyl-3-hydroxy-tridecanoyl-ACP + NADP+ in the cytoplasm. 12-methyl-3-oxo-tridecanoyl-ACPNADP+ oxidoreductase (EC 1.1.1.100), encoded by BN1185_RS08990.
- 10-methyl-dodecanoyl-ACP + H+ + Malonyl-[acyl-carrier protein] → 12-methyl-3-oxo-tetra-decanoyl-ACP + acyl carrier protein + CO2 in the cytoplasm. 10-methyl-dodecanoyl-ACPmalonyl-[acyl-carrier-protein] C-acyltransferase (decarboxylating) (EC 2.3.1.41), encoded by BN1185_RS06805 and unknown gene.
- 12-methyl-3-oxo-tetra-decanoyl-ACP + H+ + NADPH ⇌ 12-methyl-3-hydroxy-tetra-decanoyl-ACP + NADP+ in the cytoplasm. 12-methyl-3-oxo-tetra-decanoyl-ACPNADP+ oxidoreductase (EC 1.1.1.100), encoded by BN1185_RS08990.
- 11-methyl-dodecanoyl-ACP + H+ + Malonyl-[acyl-carrier protein] → 13-methyl-3-oxo-tetra-decanoyl-ACP + acyl carrier protein + CO2 in the cytoplasm. 11-methyl-dodecanoyl-ACPmalonyl-[acyl-carrier-protein] C-acyltransferase (decarboxylating) (EC 2.3.1.41), encoded by unknown gene and BN1185_RS06805.
- 13-methyl-3-oxo-tetra-decanoyl-ACP + H+ + NADPH ⇌ 13-methyl-3-hydroxy-tetra-decanoyl-ACP + NADP+ in the cytoplasm. 13-methyl-3-oxo-tetra-decanoyl-ACPNADP+ oxidoreductase (EC 1.1.1.100), encoded by BN1185_RS08990.
- 13-methyl-3-hydroxy-tetra-decanoyl-ACP → 13-methyl-trans-tetra-dec-2-enoyl-ACP + H2O in the cytoplasm. 13-methyl-3-hydroxy-tetra-decanoyl-ACP hydro-lyase (EC 4.2.1.59), no gene assigned.
- 13-methyl-trans-tetra-dec-2-enoyl-ACP + H+ + NADH → 13-methyl-tetra-decanoyl-ACP + NAD+ in the cytoplasm. 13-methyl-trans-tetra-dec-2-enoyl-ACPNAD+ oxidoreductase (A-specific) (EC 1.3.1.9), encoded by BN1185_RS01045.
- 13-methyl-tetra-decanoyl-ACP + H+ + Malonyl-[acyl-carrier protein] → 15-methyl-3-oxo-hexa-decanoyl-ACP + acyl carrier protein + CO2 in the cytoplasm. 13-methyl-tetra-decanoyl-ACPmalonyl-[acyl-carrier-protein] C-acyltransferase (decarboxylating) (EC 2.3.1.41), encoded by unknown gene and BN1185_RS06805.
- 15-methyl-3-oxo-hexa-decanoyl-ACP + H+ + NADPH ⇌ 15-methyl-3-hydroxy-hexa-decanoyl-ACP + NADP+ in the cytoplasm. 15-methyl-3-oxo-hexa-decanoyl-ACPNADP+ oxidoreductase (EC 1.1.1.100), encoded by BN1185_RS08990.
- 15-methyl-3-hydroxy-hexa-decanoyl-ACP → 15-methyl-trans-hexa-dec-2-enoyl-ACP + H2O in the cytoplasm. 15-methyl-3-hydroxy-hexa-decanoyl-ACP hydro-lyase (EC 4.2.1.59), no gene assigned.
- 15-methyl-trans-hexa-dec-2-enoyl-ACP + H+ + NADH → 15-methyl-hexa-decanoyl-ACP + NAD+ in the cytoplasm. 15-methyl-trans-hexa-dec-2-enoyl-ACPNAD+ oxidoreductase (A-specific) (EC 1.3.1.9), encoded by BN1185_RS01045.
- 12-methyl-tridecanoyl-ACP + H+ + Malonyl-[acyl-carrier protein] → 14-methyl-3-oxo-pentadecanoyl-ACP + acyl carrier protein + CO2 in the cytoplasm. 12-methyl-tridecanoyl-ACPmalonyl-[acyl-carrier-protein] C-acyltransferase (decarboxylating) (EC 2.3.1.41), encoded by BN1185_RS06805 and unknown gene.
- 14-methyl-3-oxo-pentadecanoyl-ACP + H+ + NADPH ⇌ 14-methyl-3-hydroxy-pentadecanoyl-ACP + NADP+ in the cytoplasm. 14-methyl-3-oxo-pentadecanoyl-ACPNADP+ oxidoreductase (EC 1.1.1.100), encoded by BN1185_RS08990.
- 12-methyl-tetra-decanoyl-ACP + H+ + Malonyl-[acyl-carrier protein] → 14-methyl-3-oxo-hexa-decanoyl-ACP + acyl carrier protein + CO2 in the cytoplasm. 12-methyl-tetra-decanoyl-ACPmalonyl-[acyl-carrier-protein] C-acyltransferase (decarboxylating) (EC 2.3.1.41), encoded by unknown gene and BN1185_RS06805.
- 14-methyl-3-oxo-hexa-decanoyl-ACP + H+ + NADPH ⇌ 14-methyl-3-hydroxy-hexa-decanoyl-ACP + NADP+ in the cytoplasm. 14-methyl-3-oxo-hexa-decanoyl-ACPNADP+ oxidoreductase (EC 1.1.1.100), encoded by BN1185_RS08990.
- H+ + Malonyl-[acyl-carrier protein] + Myristoyl-ACP (n-C14:0ACP) → 3-Oxohexadecanoyl-[acyl-carrier protein] + acyl carrier protein + CO2 in the cytoplasm. 3-oxoacyl-[acyl-carrier-protein] synthase (n-C16:0) (EC 2.3.1.41), encoded by (BN1185_RS06805 and unknown gene) or BN1185_RS04435.
- 3-Oxohexadecanoyl-[acyl-carrier protein] + H+ + NADPH ⇌ R-3-hydroxypalmitoyl-[acyl-carrier protein] + NADP+ in the cytoplasm. 3-oxoacyl-[acyl-carrier-protein] reductase (n-C16:0) (EC 1.1.1.100), encoded by BN1185_RS08990.
- H+ + Malonyl-[acyl-carrier protein] + Palmitoyl-ACP (n-C16:0ACP) → 3-Oxooctadecanoyl-[acyl-carrier protein] + acyl carrier protein + CO2 in the cytoplasm. 3-oxoacyl-[acyl-carrier-protein] synthase (n-C18:0) (EC 2.3.1.41), encoded by BN1185_RS06805 and unknown gene.
- 3-Oxooctadecanoyl-[acyl-carrier protein] + H+ + NADPH ⇌ (R)-3-Hydroxyoctadecanoyl-[acyl-carrier protein] + NADP+ in the cytoplasm. 3-oxoacyl-[acyl-carrier-protein] reductase (n-C18:0) (EC 1.1.1.100), encoded by BN1185_RS08990.
- 2-methylpropionyl-ACP,isobutyryl-ACP + H+ + Malonyl-[acyl-carrier protein] → 4-methyl-3-oxo-pentanoyl-ACP + acyl carrier protein + CO2 in the cytoplasm. 2-methylpropionyl-ACPmalonyl-[acyl-carrier-protein] C-acyltransferase (decarboxylating) (EC 2.3.1.41), encoded by unknown gene and BN1185_RS06805.
- 4-methyl-3-oxo-pentanoyl-ACP + H+ + NADPH ⇌ 4-methyl-3-hydroxy-pentanoyl-ACP + NADP+ in the cytoplasm. 4-methyl-3-oxo-pentanoyl-ACPNADP+ oxidoreductase (EC 1.1.1.100), encoded by BN1185_RS08990.
- 3-methylbutanoyl-ACP,isovaleryl-ACP + H+ + Malonyl-[acyl-carrier protein] → 5-methyl-3-oxo-hexanoyl-ACP + acyl carrier protein + CO2 in the cytoplasm. 3-methylbutanoyl-ACPmalonyl-[acyl-carrier-protein] C-acyltransferase (decarboxylating) (EC 2.3.1.41), encoded by BN1185_RS06805 and unknown gene.
- 5-methyl-3-oxo-hexanoyl-ACP + H+ + NADPH ⇌ 5-methyl-3-hydroxy-hexanoyl-ACP + NADP+ in the cytoplasm. 5-methyl-3-oxo-hexanoyl-ACPNADP+ oxidoreductase (EC 1.1.1.100), encoded by BN1185_RS08990.
- 5-methyl-3-hydroxy-hexanoyl-ACP → 5-methyl-trans-hex-2-enoyl-ACP + H2O in the cytoplasm. 5-methyl-3-hydroxy-hexanoyl-ACP hydro-lyase (EC 4.2.1.59), no gene assigned.
- 5-methyl-trans-hex-2-enoyl-ACP + H+ + NADH → 5-methyl-hexanoyl-ACP + NAD+ in the cytoplasm. 5-methyl-trans-hex-2-enoyl-ACPNAD+ oxidoreductase (A-specific) (EC 1.3.1.9), encoded by BN1185_RS01045.
- 5-methyl-hexanoyl-ACP + H+ + Malonyl-[acyl-carrier protein] → 7-methyl-3-oxo-octanoyl-ACP + acyl carrier protein + CO2 in the cytoplasm. 5-methyl-hexanoyl-ACPmalonyl-[acyl-carrier-protein] C-acyltransferase (decarboxylating) (EC 2.3.1.41), encoded by BN1185_RS06805 and unknown gene.
- 7-methyl-3-oxo-octanoyl-ACP + H+ + NADPH ⇌ 7-methyl-3-hydroxy-octanoyl-ACP + NADP+ in the cytoplasm. 7-methyl-3-oxo-octanoyl-ACPNADP+ oxidoreductase (EC 1.1.1.100), encoded by BN1185_RS08990.
- 7-methyl-3-hydroxy-octanoyl-ACP → 7-methyl-trans-oct-2-enoyl-ACP + H2O in the cytoplasm. 7-methyl-3-hydroxy-octanoyl-ACP hydro-lyase (EC 4.2.1.59), no gene assigned.
- 7-methyl-trans-oct-2-enoyl-ACP + H+ + NADH → 7-methyl-octanoyl-ACP + NAD+ in the cytoplasm. 7-methyl-trans-oct-2-enoyl-ACPNAD+ oxidoreductase (A-specific) (EC 1.3.1.9), encoded by BN1185_RS01045.
- 7-methyl-octanoyl-ACP + H+ + Malonyl-[acyl-carrier protein] → 9-methyl-3-oxo-decanoyl-ACP + acyl carrier protein + CO2 in the cytoplasm. 7-methyl-octanoyl-ACPmalonyl-[acyl-carrier-protein] C-acyltransferase (decarboxylating) (EC 2.3.1.41), encoded by unknown gene and BN1185_RS06805.
- 9-methyl-3-oxo-decanoyl-ACP + H+ + NADPH ⇌ 9-methyl-3-hydroxy-decanoyl-ACP + NADP+ in the cytoplasm. 9-methyl-3-oxo-decanoyl-ACPNADP+ oxidoreductase (EC 1.1.1.100), encoded by BN1185_RS08990.
- 9-methyl-3-hydroxy-decanoyl-ACP → 9-methyl-trans-dec-2-enoyl-ACP + H2O in the cytoplasm. 9-methyl-3-hydroxy-decanoyl-ACP hydro-lyase (EC 4.2.1.59), no gene assigned.
- 9-methyl-trans-dec-2-enoyl-ACP + H+ + NADH → 9-methyl-decanoyl-ACP + NAD+ in the cytoplasm. 9-methyl-trans-dec-2-enoyl-ACPNAD+ oxidoreductase (A-specific) (EC 1.3.1.9), encoded by BN1185_RS01045.
- 9-methyl-decanoyl-ACP + H+ + Malonyl-[acyl-carrier protein] → 11-methyl-3-oxo-dodecanoyl-ACP + acyl carrier protein + CO2 in the cytoplasm. 9-methyl-decanoyl-ACPmalonyl-[acyl-carrier-protein] C-acyltransferase (decarboxylating) (EC 2.3.1.41), encoded by unknown gene and BN1185_RS06805.
- 11-methyl-3-oxo-dodecanoyl-ACP + H+ + NADPH ⇌ 11-methyl-3-hydroxy-dodecanoyl-ACP + NADP+ in the cytoplasm. 11-methyl-3-oxo-dodecanoyl-ACPNADP+ oxidoreductase (EC 1.1.1.100), encoded by BN1185_RS08990.
- 11-methyl-3-hydroxy-dodecanoyl-ACP → 11-methyl-trans-dodec-2-enoyl-ACP + H2O in the cytoplasm. 11-methyl-3-hydroxy-dodecanoyl-ACP hydro-lyase (EC 4.2.1.59), no gene assigned.
- 11-methyl-trans-dodec-2-enoyl-ACP + H+ + NADH → 11-methyl-dodecanoyl-ACP + NAD+ in the cytoplasm. 11-methyl-trans-dodec-2-enoyl-ACPNAD+ oxidoreductase (A-specific) (EC 1.3.1.9), encoded by BN1185_RS01045.
- 2-methylbutanoyl-ACP,2-methylbutyryl-ACP + H+ + Malonyl-[acyl-carrier protein] → 4-methyl-3-oxo-hexanoyl-ACP + acyl carrier protein + CO2 in the cytoplasm. 4-methyl-3-oxo-hexanoyl-ACPmalonyl-[acyl-carrier-protein] C-acyltransferase (decarboxylating) (EC 2.3.1.41), encoded by BN1185_RS06805 and unknown gene.
- 4-methyl-3-oxo-hexanoyl-ACP + H+ + NADPH ⇌ 4-methyl-3-hydroxy-hexanoyl-ACP + NADP+ in the cytoplasm. 4-methyl-3-oxo-hexanoyl-ACPNADP+ oxidoreductase (EC 1.1.1.100), encoded by BN1185_RS08990.
- 4-methyl-pentanoyl-ACP + H+ + Malonyl-[acyl-carrier protein] → 6-methyl-3-oxo-heptanoyl-ACP + acyl carrier protein + CO2 in the cytoplasm. 4-methyl-pentanoyl-ACPmalonyl-[acyl-carrier-protein] C-acyltransferase (decarboxylating) (EC 2.3.1.41), encoded by BN1185_RS06805 and unknown gene.
- 6-methyl-3-oxo-heptanoyl-ACP + H+ + NADPH ⇌ 6-methyl-3-hydroxy-heptanoyl-ACP + NADP+ in the cytoplasm. 6-methyl-3-oxo-heptanoyl-ACPNADP+ oxidoreductase (EC 1.1.1.100), encoded by BN1185_RS08990.
- 4-methyl-hexanoyl-ACP + H+ + Malonyl-[acyl-carrier protein] → 6-methyl-3-oxo-octanoyl-ACP + acyl carrier protein + CO2 in the cytoplasm. 4-methyl-hexanoyl-ACPmalonyl-[acyl-carrier-protein] C-acyltransferase (decarboxylating) (EC 2.3.1.41), encoded by unknown gene and BN1185_RS06805.
- 6-methyl-3-oxo-octanoyl-ACP + H+ + NADPH ⇌ 6-methyl-3-hydroxy-octanoyl-ACP + NADP+ in the cytoplasm. 6-methyl-3-oxo-octanoyl-ACPNADP+ oxidoreductase (EC 1.1.1.100), encoded by BN1185_RS08990.
- Butyryl-ACP (n-C4:0ACP) + H+ + Malonyl-[acyl-carrier protein] → 3-Oxohexanoyl-[acyl-carrier protein] + acyl carrier protein + CO2 in the cytoplasm. 3-oxoacyl-[acyl-carrier-protein] synthase (n-C6:0) (EC 2.3.1.41), encoded by (BN1185_RS06805 and unknown gene) or BN1185_RS04435.
- 3-Oxohexanoyl-[acyl-carrier protein] + H+ + NADPH ⇌ (R)-3-Hydroxyhexanoyl-[acyl-carrier protein] + NADP+ in the cytoplasm. 3-oxoacyl-[acyl-carrier-protein] reductase (n-C6:0) (EC 1.1.1.100), encoded by BN1185_RS08990.
- 6-methyl-heptanoyl-ACP + H+ + Malonyl-[acyl-carrier protein] → 8-methyl-3-oxo-nonanoyl-ACP + acyl carrier protein + CO2 in the cytoplasm. 6-methyl-heptanoyl-ACPmalonyl-[acyl-carrier-protein] C-acyltransferase (decarboxylating) (EC 2.3.1.41), encoded by unknown gene and BN1185_RS06805.
- 8-methyl-3-oxo-nonanoyl-ACP + H+ + NADPH ⇌ 8-methyl-3-hydroxy-nonanoyl-ACP + NADP+ in the cytoplasm. 8-methyl-3-oxo-nonanoyl-ACPNADP+ oxidoreductase (EC 1.1.1.100), encoded by BN1185_RS08990.
- 6-methyl-octanoyl-ACP + H+ + Malonyl-[acyl-carrier protein] → 8-methyl-3-oxo-decanoyl-ACP + acyl carrier protein + CO2 in the cytoplasm. 6-methyl-octanoyl-ACPmalonyl-[acyl-carrier-protein] C-acyltransferase (decarboxylating) (EC 2.3.1.41), encoded by BN1185_RS06805 and unknown gene.
- 8-methyl-3-oxo-decanoyl-ACP + H+ + NADPH ⇌ 8-methyl-3-hydroxy-decanoyl-ACP + NADP+ in the cytoplasm. 8-methyl-3-oxo-decanoyl-ACPNADP+ oxidoreductase (EC 1.1.1.100), encoded by BN1185_RS08990.
- H+ + Hexanoyl-ACP (n-C6:0ACP) + Malonyl-[acyl-carrier protein] → 3-Oxooctanoyl-[acyl-carrier protein] + acyl carrier protein + CO2 in the cytoplasm. 3-oxoacyl-[acyl-carrier-protein] synthase (n-C8:0) (EC 2.3.1.41), encoded by (BN1185_RS06805 and unknown gene) or BN1185_RS04435.
- 3-Oxooctanoyl-[acyl-carrier protein] + H+ + NADPH ⇌ (R)-3-Hydroxyoctanoyl-[acyl-carrier protein] + NADP+ in the cytoplasm. 3-oxoacyl-[acyl-carrier-protein] reductase (n-C8:0) (EC 1.1.1.100), encoded by BN1185_RS08990.
- 8-methyl-decanoyl-ACP + H+ + Malonyl-[acyl-carrier protein] → 10-methyl-3-oxo-dodecanoyl-ACP + acyl carrier protein + CO2 in the cytoplasm. 8-methyl-decanoyl-ACPmalonyl-[acyl-carrier-protein] C-acyltransferase (decarboxylating) (EC 2.3.1.41), encoded by BN1185_RS06805 and unknown gene.
- 10-methyl-3-oxo-dodecanoyl-ACP + H+ + NADPH ⇌ 10-methyl-3-hydroxy-dodecanoyl-ACP + NADP+ in the cytoplasm. 10-methyl-3-oxo-dodecanoyl-ACPNADP+ oxidoreductase (EC 1.1.1.100), encoded by BN1185_RS08990.
- 8-methyl-nonanoyl-ACP + H+ + Malonyl-[acyl-carrier protein] → 10-methyl-3-oxo-undecanoyl-ACP + acyl carrier protein + CO2 in the cytoplasm. 8-methyl-nonanoyl-ACPmalonyl-[acyl-carrier-protein] C-acyltransferase (decarboxylating) (EC 2.3.1.41), encoded by BN1185_RS06805 and unknown gene.
- 10-methyl-3-oxo-undecanoyl-ACP + H+ + NADPH ⇌ 10-methyl-3-hydroxy-undecanoyl-ACP + NADP+ in the cytoplasm. 10-methyl-3-oxo-undecanoyl-ACPNADP+ oxidoreductase (EC 1.1.1.100), encoded by BN1185_RS08990.
- Acetyl-ACP + H+ + Malonyl-[acyl-carrier protein] → acyl carrier protein + Acetoacetyl-ACP + CO2 in the cytoplasm. beta-ketoacyl-ACP synthase (EC 2.3.1.41), encoded by (unknown gene and BN1185_RS06805) or BN1185_RS04435.
- Acetoacetyl-ACP + H+ + NADPH ⇌ (3R)-3-Hydroxyacyl-[acyl-carrier protein] + NADP+ in the cytoplasm. 3-oxoacyl-[acyl-carrier-protein] reductase (n-C4:0) (EC 1.1.1.100), encoded by BN1185_RS08990.
- 10-methyl-trans-undec-2-enoyl-ACP + H+ + NADH → 10-methyl-undecanoyl-ACP + NAD+ in the cytoplasm. 10-methyl-trans-undec-2-enoyl-ACPNAD+ oxidoreductase (A-specific) (EC 1.3.1.9), encoded by BN1185_RS01045.
- 10-methyl-trans-dodec-2-enoyl-ACP + H+ + NADH → 10-methyl-dodecanoyl-ACP + NAD+ in the cytoplasm. 10-methyl-trans-dodec-2-enoyl-ACPNAD+ oxidoreductase (A-specific) (EC 1.3.1.9), encoded by BN1185_RS01045.
- H+ + NADH + trans-Dodec-2-enoyl-[acyl-carrier protein] → Dodecanoyl-ACP (n-C12:0ACP) + NAD+ in the cytoplasm. enoyl-[acyl-carrier-protein] reductase (NADH) (n-C12:0) (EC 1.3.1.9), encoded by BN1185_RS01045.
- 12-methyl-trans-tridec-2-enoyl-ACP + H+ + NADH → 12-methyl-tridecanoyl-ACP + NAD+ in the cytoplasm. 12-methyl-trans-tridec-2-enoyl-ACPNAD+ oxidoreductase (A-specific) (EC 1.3.1.9), encoded by BN1185_RS01045.
- 12-methyl-trans-tetra-dec-2-enoyl-ACP + H+ + NADH → 12-methyl-tetra-decanoyl-ACP + NAD+ in the cytoplasm. 12-methyl-trans-tetra-dec-2-enoyl-ACPNAD+ oxidoreductase (A-specific) (EC 1.3.1.9), encoded by BN1185_RS01045.
- H+ + NADH + trans-Tetradec-2-enoyl-[acyl-carrier protein] → Myristoyl-ACP (n-C14:0ACP) + NAD+ in the cytoplasm. enoyl-[acyl-carrier-protein] reductase (NADH) (n-C14:0) (EC 1.3.1.9), encoded by BN1185_RS01045.
- 14-methyl-trans-pentadec-2-enoyl-ACP + H+ + NADH → 14-methyl-pentadecanoyl-ACP + NAD+ in the cytoplasm. 14-methyl-trans-pentadec-2-enoyl-ACPNAD+ oxidoreductase (A-specific) (EC 1.3.1.9), encoded by BN1185_RS01045.
- 14-methyl-trans-hexa-dec-2-enoyl-ACP + H+ + NADH → 14-methyl-hexa-decanoyl-ACP + NAD+ in the cytoplasm. 14-methyl-trans-hexa-dec-2-enoyl-ACPNAD+ oxidoreductase (A-specific) (EC 1.3.1.9), encoded by BN1185_RS01045.
- H+ + NADH + trans-Hexadec-2-enoyl-[acyl-carrier protein] → NAD+ + Palmitoyl-ACP (n-C16:0ACP) in the cytoplasm. enoyl-[acyl-carrier-protein] reductase (NADH) (n-C16:0) (EC 1.3.1.9), encoded by BN1185_RS01045.
- H+ + NADH + trans-octadec-2-enoyl-[acyl-carrier protein] → NAD+ + Octadecanoyl-ACP (n-C18:0ACP) in the cytoplasm. enoyl-[acyl-carrier-protein] reductase (NADH) (n-C18:0) (EC 1.3.1.9), encoded by BN1185_RS01045.
- But-2-enoyl-[acyl-carrier protein] + H+ + NADH → Butyryl-ACP (n-C4:0ACP) + NAD+ in the cytoplasm. enoyl-[acyl-carrier-protein] reductase (NADH) (n-C4:0) (EC 1.3.1.9), encoded by BN1185_RS01045.
- 4-methyl-trans-pent-2-enoyl-ACP + H+ + NADH → 4-methyl-pentanoyl-ACP + NAD+ in the cytoplasm. 4-methyl-trans-pent-2-enoyl-ACPNAD+ oxidoreductase (A-specific) (EC 1.3.1.9), encoded by BN1185_RS01045.
- 4-methyl-trans-hex-2-enoyl-ACP + H+ + NADH → 4-methyl-hexanoyl-ACP + NAD+ in the cytoplasm. 4-methyl-trans-hex-2-enoyl-ACPNAD+ oxidoreductase (A-specific) (EC 1.3.1.9), encoded by BN1185_RS01045.
- H+ + NADH + trans-Hex-2-enoyl-[acyl-carrier protein] → Hexanoyl-ACP (n-C6:0ACP) + NAD+ in the cytoplasm. enoyl-[acyl-carrier-protein] reductase (NADH) (n-C6:0) (EC 1.3.1.9), encoded by BN1185_RS01045.
- 6-methyl-trans-hept-2-enoyl-ACP + H+ + NADH → 6-methyl-heptanoyl-ACP + NAD+ in the cytoplasm. 6-methyl-trans-hept-2-enoyl-ACPNAD+ oxidoreductase (A-specific) (EC 1.3.1.9), encoded by BN1185_RS01045.
- 6-methyl-trans-oct-2-enoyl-ACP + H+ + NADH → 6-methyl-octanoyl-ACP + NAD+ in the cytoplasm. 6-methyl-trans-oct-2-enoyl-ACPNAD+ oxidoreductase (A-specific) (EC 1.3.1.9), encoded by BN1185_RS01045.
- H+ + NADH + trans-Oct-2-enoyl-[acyl-carrier protein] → NAD+ + Octanoyl-ACP (n-C8:0ACP) in the cytoplasm. enoyl-[acyl-carrier-protein] reductase (NADH) (n-C8:0) (EC 1.3.1.9), encoded by BN1185_RS01045.
- 8-methyl-trans-dec-2-enoyl-ACP + H+ + NADH → 8-methyl-decanoyl-ACP + NAD+ in the cytoplasm. 8-methyl-trans-dec-2-enoyl-ACPNAD+ oxidoreductase (A-specific) (EC 1.3.1.9), encoded by BN1185_RS01045.
- 8-methyl-trans-non-2-enoyl-ACP + H+ + NADH → 8-methyl-nonanoyl-ACP + NAD+ in the cytoplasm. 8-methyl-trans-non-2-enoyl-ACPNAD+ oxidoreductase (A-specific) (EC 1.3.1.9), encoded by BN1185_RS01045.
- ATP + CoA + tetradecanoate (n-C14:0) → AMP + Diphosphate + Tetradecanoyl-CoA (n-C14:0CoA) in the cytoplasm. Fatty-Acid- Coenzyme A Ligase (Tetradecanoate) (EC 6.2.1.3), encoded by BN1185_RS01550 or BN1185_RS02200.
- ATP + CoA + Hexadecanoate (n-C16:0) → AMP + Palmitoyl-CoA (n-C16:0CoA) + Diphosphate in the cytoplasm. C160 Fatty Acid Activation (EC 6.2.1.3), encoded by BN1185_RS02200 or BN1185_RS01550.
- ATP + CoA + Hexadecenoate (n-C16:1) ⇌ AMP + Hexadecenoyl-CoA (n-C16:1CoA) + Diphosphate in the cytoplasm. Fatty-Acid- Coenzyme A Ligase (Hexadecenoate), encoded by BN1185_RS02200 or BN1185_RS01550.
- ATP + CoA + octadecanoate (n-C18:0) → AMP + Diphosphate + Stearoyl-CoA (n-C18:0CoA) in the cytoplasm. C180 Fatty Acid Activation (EC 6.2.1.3), encoded by BN1185_RS01550 or BN1185_RS02200.
- ATP + CoA + octadecenoate (n-C18:1) → AMP + Octadecenoyl-CoA (n-C18:1CoA) + Diphosphate in the cytoplasm. C181 Fatty Acid Activation (EC 6.2.1.3), encoded by BN1185_RS02200 or BN1185_RS01550.
- ATP + CoA + Fatty acid (Anteiso-C15:0) ⇌ fa4coa,Anteiso-C15:0 CoA Anteisopentadecanoyl-CoA + AMP + Diphosphate in the cytoplasm. fatty-acid--CoA ligase (ANTEISO15) (EC 6.2.1.3), encoded by BN1185_RS01550 or BN1185_RS02200.
- ATP + CoA + Fatty acid (Iso-C14:0) ⇌ AMP + fa1coa,Iso-C14:0 CoA Isotetradecanoyl-CoA + Diphosphate in the cytoplasm. fatty-acid--CoA ligase (ISO14) (EC 6.2.1.3), encoded by BN1185_RS01550 or BN1185_RS02200.
- ATP + CoA + Fatty acid (Iso-C15:0) ⇌ AMP + fa3coa,Iso-C15:0 CoA Isopentadecanoyl-CoA + Diphosphate in the cytoplasm. fatty-acid--CoA ligase (ISO15) (EC 6.2.1.3), encoded by BN1185_RS01550 or BN1185_RS02200.
- ATP + CoA + Fatty acid (iso-C16:0) ⇌ AMP + fa6coa,Iso-C16:0 CoA Isohexadecanoyl-CoA + Diphosphate in the cytoplasm. fatty-acid--CoA ligase (ISO16) (EC 6.2.1.3), encoded by BN1185_RS01550 or BN1185_RS02200.
- 17 H+ + Isovaleryl-CoA + 6 Malonyl-CoA + 12 NADPH → 6 CO2 + 7 CoA + Fatty acid (Iso-C17:0) + 5 H2O + 12 NADP+ in the cytoplasm. b-ketoacyl synthetase (Iso-C17:0) (EC 2.3.1.41), no gene assigned.
- ATP + CoA + Fatty acid (Iso-C17:0) ⇌ AMP + fa11coa, Iso-C17:0 CoA Isoheptadecanoyl-CoA + Diphosphate in the cytoplasm. fatty-acid--CoA ligase (ISO17) (EC 6.2.1.3), encoded by BN1185_RS02200 or BN1185_RS01550.
- 2-methylbutanoyl-CoA(4-) + 17 H+ + 6 Malonyl-CoA + 12 NADPH → 6 CO2 + 7 CoA + Fatty acid (Anteiso-C17:0) + 5 H2O + 12 NADP+ in the cytoplasm. b-ketoacyl synthetase (Anteiso-C17:0) (EC 2.3.1.41), no gene assigned.
- ATP + CoA + Fatty acid (Anteiso-C17:0) ⇌ fa12coa,Anteiso-C17:0 CoA Anteisoheptadecanoyl-CoA + AMP + Diphosphate in the cytoplasm. fatty-acid--CoA ligase (ANTEISO17) (EC 6.2.1.3), encoded by BN1185_RS01550 or BN1185_RS02200.

Genes: BN1185_RS08990, BN1185_RS06805, BN1185_RS04435, BN1185_RS01045, BN1185_RS01550, BN1185_RS02200